# Metabolic pathways - Flavobacterium dauae (part 3 of 5)
KEGG pathway fda01100
Organism: Flavobacterium dauae (Prokaryotes > Bacteria > Bacteroidota > Flavobacterium)
Projected from a reference pathway through KEGG orthologs, so not all of it need apply to this organism.

Thiamine biosynthesis, prokaryotes, AIR (+ DXP/tyrosine) => TMP/TPP (module M00127, partly present):
4) 1-Deoxy-D-xylulose 5-phosphate + Iminoglycine + Thiocarboxy-[sulfur-carrier protein] <=> 2-[(2R,5Z)-2-Carboxy-4-methylthiazol-5(2H)-ylidene]ethyl phosphate. 1-Deoxy-D-xylulose 5-phosphate + Iminoglycine + Thiocarboxy-[sulfur-carrier protein] <=> 2-[(2R,5Z)-2-Carboxy-4-methylthiazol-5(2H)-ylidene]ethyl phosphate + Sulfur-carrier protein + 2 H2O (R10247, EC 2.8.1.10). Catalysed by thiazole synthase: NU10_14020.
5) 2-[(2R,5Z)-2-Carboxy-4-methylthiazol-5(2H)-ylidene]ethyl phosphate <=> 2-(2-Carboxy-4-methylthiazol-5-yl)ethyl phosphate. Reaction R09977. No gene is listed for this step.
6) New starting compound: Aminoimidazole ribotide <=> 4-Amino-2-methyl-5-(phosphooxymethyl)pyrimidine. Aminoimidazole ribotide + S-Adenosyl-L-methionine <=> 4-Amino-2-methyl-5-(phosphooxymethyl)pyrimidine + 5'-Deoxyadenosine + L-Methionine + Formate + CO (R03472, EC 4.1.99.17). Catalysed by phosphomethylpyrimidine synthase: thiC (NU10_14040).
7) 4-Amino-2-methyl-5-(phosphooxymethyl)pyrimidine <=> 4-Amino-5-hydroxymethyl-2-methylpyrimidine diphosphate. ATP + 4-Amino-2-methyl-5-(phosphooxymethyl)pyrimidine <=> ADP + 4-Amino-5-hydroxymethyl-2-methylpyrimidine diphosphate (R04509, EC 2.7.4.7). Catalysed by hydroxymethylpyrimidine/phosphomethylpyrimidine kinase: NU10_14030.
8) 4-Amino-5-hydroxymethyl-2-methylpyrimidine diphosphate + 2-(2-Carboxy-4-methylthiazol-5-yl)ethyl phosphate <=> Thiamin monophosphate. 4-Amino-5-hydroxymethyl-2-methylpyrimidine diphosphate + 2-(2-Carboxy-4-methylthiazol-5-yl)ethyl phosphate <=> Thiamin monophosphate + Diphosphate + CO2 (R10712, EC 2.5.1.3). Catalysed by thiamine-phosphate pyrophosphorylase: NU10_14025, NU10_14035.
9) Thiamin monophosphate <=> Thiamin diphosphate. ATP + Thiamin monophosphate <=> ADP + Thiamin diphosphate (R00617, EC 2.7.4.16). Catalysed by thiamine-monophosphate kinase: thiL (NU10_10765).

De novo pyrimidine biosynthesis, glutamine (+ PRPP) => UMP (module M00051, partly present):
1) L-Glutamine <=> Carbamoyl phosphate. 2 ATP + L-Glutamine + HCO3- + H2O <=> 2 ADP + Orthophosphate + L-Glutamate + Carbamoyl phosphate (R00575, EC 6.3.5.5). Catalysed by carbamoyl-phosphate synthase large subunit: carB (NU10_05920); carbamoyl-phosphate synthase small subunit: carA (NU10_11065).
2) Carbamoyl phosphate <=> N-Carbamoyl-L-aspartate. Carbamoyl phosphate + L-Aspartate <=> Orthophosphate + N-Carbamoyl-L-aspartate (R01397, EC 2.1.3.2). Catalysed by aspartate carbamoyltransferase catalytic subunit: NU10_07130.
3) N-Carbamoyl-L-aspartate <=> (S)-Dihydroorotate. (S)-Dihydroorotate + H2O <=> N-Carbamoyl-L-aspartate (R01993, EC 3.5.2.3). Catalysed by dihydroorotase: NU10_09025, NU10_10400.
4) (S)-Dihydroorotate <=> Orotate. (S)-Dihydroorotate + Quinone <=> Orotate + Hydroquinone (R01868, EC 1.3.5.2). Catalysed by dihydroorotate dehydrogenase: NU10_04870.
5) Orotate + 5-Phospho-alpha-D-ribose 1-diphosphate <=> Orotidine 5'-phosphate. Orotidine 5'-phosphate + Diphosphate <=> Orotate + 5-Phospho-alpha-D-ribose 1-diphosphate (R01870, EC 2.4.2.10). Catalysed by orotate phosphoribosyltransferase: pyrE (NU10_06500).
6) Orotidine 5'-phosphate <=> UMP. Orotidine 5'-phosphate <=> UMP + CO2 (R00965, EC 4.1.1.23). Catalysed by orotidine-5'-phosphate decarboxylase: pyrF (NU10_07850).

Methionine biosynthesis, aspartate => homoserine => methionine (module M00017, partly present):
1) L-Aspartate <=> 4-Phospho-L-aspartate. Reaction R00480 (NU10_12505, thrA), as in step 1 of module M00016.
2) 4-Phospho-L-aspartate <=> L-Aspartate 4-semialdehyde. Reaction R02291 (NU10_03325), as in step 2 of module M00016.
3) L-Aspartate 4-semialdehyde <=> L-Homoserine. L-Homoserine + NAD+ <=> L-Aspartate 4-semialdehyde + NADH + H+ (R01773, EC 1.1.1.3). Catalysed by bifunctional aspartokinase / homoserine dehydrogenase 1: thrA. Alternatively: L-Homoserine + NADP+ <=> L-Aspartate 4-semialdehyde + NADPH + H+ (R01775, EC 1.1.1.3). Catalysed by bifunctional aspartokinase / homoserine dehydrogenase 1: thrA.
4) L-Homoserine <=> O-Succinyl-L-homoserine. Reaction R01777. No gene is listed for this step.
5) O-Succinyl-L-homoserine <=> L-Cystathionine. Reaction R03260. No gene is listed for this step.
6) From the product of step 3: L-Homoserine <=> O-Phospho-L-homoserine. Reaction R01771. No gene is listed for this step.
7) O-Phospho-L-homoserine <=> L-Cystathionine. Reaction R13363. No gene is listed for this step.
8) L-Cystathionine <=> L-Homocysteine. L-Cystathionine + H2O <=> L-Homocysteine + Ammonia + Pyruvate (R01286, EC 4.4.1.13). Catalysed by cysteine-S-conjugate beta-lyase: NU10_00810.
9) L-Homocysteine <=> L-Methionine. 5-Methyltetrahydrofolate + L-Homocysteine <=> Tetrahydrofolate + L-Methionine (R00946, EC 2.1.1.13). Catalysed by 5-methyltetrahydrofolate--homocysteine methyltransferase: metH (NU10_10210).

Pimeloyl-ACP biosynthesis, BioC-BioH pathway, malonyl-ACP => pimeloyl-ACP (module M00572, partly present):
1) Malonyl-[acyl-carrier protein] <=> Malonyl-[acp] methyl ester. Reaction R09543. No gene is listed for this step.
2) Malonyl-[acp] methyl ester <=> 3-Ketoglutaryl-[acp] methyl ester. Malonyl-[acp] methyl ester + Malonyl-[acyl-carrier protein] <=> 3-Ketoglutaryl-[acp] methyl ester + CO2 + Acyl-carrier protein (R10115, EC 2.3.1.179, 2.3.1.41). Catalysed by 3-oxoacyl-[acyl-carrier-protein] synthase I: NU10_00030, NU10_00090, NU10_00105; 3-oxoacyl-[acyl-carrier-protein] synthase II: fabF.
3) 3-Ketoglutaryl-[acp] methyl ester <=> 3-Hydroxyglutaryl-[acp] methyl ester. 3-Ketoglutaryl-[acp] methyl ester + NADPH + H+ <=> 3-Hydroxyglutaryl-[acp] methyl ester + NADP+ (R10116, EC 1.1.1.100). Catalysed by 3-oxoacyl-[acyl-carrier protein] reductase: fabG.
4) 3-Hydroxyglutaryl-[acp] methyl ester <=> Enoylglutaryl-[acp] methyl ester. 3-Hydroxyglutaryl-[acp] methyl ester <=> Enoylglutaryl-[acp] methyl ester + H2O (R10117, EC 4.2.1.59). Catalysed by 3-hydroxyacyl-[acyl-carrier-protein] dehydratase: NU10_00150.
5) Enoylglutaryl-[acp] methyl ester <=> Glutaryl-[acp] methyl ester. Reaction R10118. No gene is listed for this step.
6) Glutaryl-[acp] methyl ester <=> 3-Ketopimeloyl-[acp] methyl ester. Glutaryl-[acp] methyl ester + Malonyl-[acyl-carrier protein] <=> 3-Ketopimeloyl-[acp] methyl ester + CO2 + Acyl-carrier protein (R10119, EC 2.3.1.179, 2.3.1.41). Catalysed by 3-oxoacyl-[acyl-carrier-protein] synthase I: NU10_00030, NU10_00090, NU10_00105; 3-oxoacyl-[acyl-carrier-protein] synthase II: fabF.
7) 3-Ketopimeloyl-[acp] methyl ester <=> 3-Hydroxypimeloyl-[acp] methyl ester. 3-Ketopimeloyl-[acp] methyl ester + NADPH + H+ <=> 3-Hydroxypimeloyl-[acp] methyl ester + NADP+ (R10120, EC 1.1.1.100). Catalysed by 3-oxoacyl-[acyl-carrier protein] reductase: fabG.
8) 3-Hydroxypimeloyl-[acp] methyl ester <=> Enoylpimeloyl-[acp] methyl ester. 3-Hydroxypimeloyl-[acp] methyl ester <=> Enoylpimeloyl-[acp] methyl ester + H2O (R10121, EC 4.2.1.59). Catalysed by 3-hydroxyacyl-[acyl-carrier-protein] dehydratase: NU10_00150.
9) Enoylpimeloyl-[acp] methyl ester <=> Pimeloyl-[acyl-carrier protein] methyl ester. Reaction R10122. No gene is listed for this step.
10) Pimeloyl-[acyl-carrier protein] methyl ester <=> Pimeloyl-[acyl-carrier protein]. Reaction R09725. No gene is listed for this step.

PreQ1 biosynthesis, GTP => 7-Aminomethyl-7-deazaguanine (module M00988, partly present):
1) GTP <=> Formamidopyrimidine nucleoside triphosphate. Reaction R00428 (folE), as in step 1 of module M00126.
2) Formamidopyrimidine nucleoside triphosphate <=> 2,5-Diaminopyrimidine nucleoside triphosphate. Reaction R05046 (folE), as in step 2 of module M00126.
3) 2,5-Diaminopyrimidine nucleoside triphosphate <=> 2,5-Diamino-6-(5'-triphosphoryl-3',4'-trihydroxy-2'-oxopentyl)-amino-4-oxopyrimidine. Reaction R05048 (folE), as in step 3 of module M00126.
4) 2,5-Diamino-6-(5'-triphosphoryl-3',4'-trihydroxy-2'-oxopentyl)-amino-4-oxopyrimidine <=> 7,8-Dihydroneopterin 3'-triphosphate. Reaction R04639 (folE), as in step 4 of module M00126.
5) 7,8-Dihydroneopterin 3'-triphosphate <=> 6-Carboxy-5,6,7,8-tetrahydropterin. 7,8-Dihydroneopterin 3'-triphosphate + H2O <=> 6-Carboxy-5,6,7,8-tetrahydropterin + Acetaldehyde + Triphosphate (R09959, EC 4.1.2.50). Catalysed by 6-pyruvoyltetrahydropterin/6-carboxytetrahydropterin synthase: NU10_01205, NU10_04230.
6) 6-Carboxy-5,6,7,8-tetrahydropterin <=> 7-Carboxy-7-carbaguanine. 6-Carboxy-5,6,7,8-tetrahydropterin <=> 7-Carboxy-7-carbaguanine + Ammonia (R10002, EC 4.3.99.3). Catalysed by 7-carboxy-7-deazaguanine synthase: NU10_03890.
7) 7-Carboxy-7-carbaguanine <=> 7-Cyano-7-carbaguanine. Reaction R09978. No gene is listed for this step.
8) 7-Cyano-7-carbaguanine <=> 7-Aminomethyl-7-carbaguanine. Reaction R07605. No gene is listed for this step.

Shikimate pathway, phosphoenolpyruvate + erythrose-4P => chorismate (module M00022, partly present):
1) Phosphoenolpyruvate + D-Erythrose 4-phosphate <=> 2-Dehydro-3-deoxy-D-arabino-heptonate 7-phosphate. Reaction R01826. No gene is listed for this step.
2) 2-Dehydro-3-deoxy-D-arabino-heptonate 7-phosphate <=> 3-Dehydroquinate. 2-Dehydro-3-deoxy-D-arabino-heptonate 7-phosphate <=> 3-Dehydroquinate + Orthophosphate (R03083, EC 4.2.3.4). Catalysed by 3-dehydroquinate synthase: aroB (NU10_07105).
3) 3-Dehydroquinate <=> 3-Dehydroshikimate. 3-Dehydroquinate <=> 3-Dehydroshikimate + H2O (R03084, EC 4.2.1.10). Catalysed by 3-dehydroquinate dehydratase II: aroQ (NU10_07335).
4) 3-Dehydroshikimate <=> Shikimate. Reaction R02413. No gene is listed for this step.
5) Shikimate <=> Shikimate 3-phosphate. ATP + Shikimate <=> ADP + Shikimate 3-phosphate (R02412, EC 2.7.1.71). Catalysed by shikimate kinase: NU10_08020.
6) Shikimate 3-phosphate <=> 5-O-(1-Carboxyvinyl)-3-phosphoshikimate. Phosphoenolpyruvate + Shikimate 3-phosphate <=> Orthophosphate + 5-O-(1-Carboxyvinyl)-3-phosphoshikimate (R03460, EC 2.5.1.19). Catalysed by 3-phosphoshikimate 1-carboxyvinyltransferase: NU10_09140.
7) 5-O-(1-Carboxyvinyl)-3-phosphoshikimate <=> Chorismate. 5-O-(1-Carboxyvinyl)-3-phosphoshikimate <=> Chorismate + Orthophosphate (R01714, EC 4.2.3.5). Catalysed by chorismate synthase: aroC (NU10_04590).

Pyrimidine deoxyribonucleotide biosynthesis, UDP => dTTP (module M00938, partly present):
1) UDP <=> dUDP. Reaction R02018 (NU10_07870, NU10_07880, NU10_07875), as in step 7 of module M00053.
2) dUDP <=> dUTP. Reaction R02331 (NU10_08240), as in step 8 of module M00053.
3) dUTP <=> dUMP. dUTP + H2O <=> dUMP + Diphosphate (R02100, EC 3.6.1.23). Catalysed by dUTP diphosphatase: dut (NU10_00795).
4) dUMP <=> dTMP. dUMP + 5,10-Methylenetetrahydrofolate <=> Dihydrofolate + dTMP (R02101, EC 2.1.1.45). Catalysed by thymidylate synthase: NU10_09375.
5) dTMP <=> dTDP. Reaction R02094. No gene is listed for this step.
6) dTDP <=> dTTP. ATP + dTDP <=> ADP + dTTP (R02093, EC 2.7.4.6). Catalysed by nucleoside-diphosphate kinase: NU10_08240.

Tyrosine degradation, tyrosine => homogentisate (module M00044, partly present):
1) L-Tyrosine <=> 3-(4-Hydroxyphenyl)pyruvate. L-Tyrosine + 2-Oxoglutarate <=> 3-(4-Hydroxyphenyl)pyruvate + L-Glutamate (R00734, EC 2.6.1.1). Catalysed by aspartate aminotransferase: NU10_05195, NU10_06290.
2) 3-(4-Hydroxyphenyl)pyruvate <=> Homogentisate. 3-(4-Hydroxyphenyl)pyruvate + Oxygen <=> Homogentisate + CO2 (R02521, EC 1.13.11.27). Catalysed by 4-hydroxyphenylpyruvate dioxygenase: hppD (NU10_01130).
3) Homogentisate <=> 4-Maleylacetoacetate. Homogentisate + Oxygen <=> 4-Maleylacetoacetate (R02519, EC 1.13.11.5). Catalysed by homogentisate 1,2-dioxygenase: NU10_01125.
4) 4-Maleylacetoacetate <=> 4-Fumarylacetoacetate. Reaction R03181. No gene is listed for this step.
5) 4-Fumarylacetoacetate <=> Acetoacetate + Fumarate. Acetoacetate + Fumarate <=> 4-Fumarylacetoacetate + H2O (R01364, EC 3.7.1.2). Catalysed by fumarylacetoacetase: fahA (NU10_06185).

Pantothenate biosynthesis, valine/L-aspartate => pantothenate (module M00119, partly present):
1) L-Valine <=> 3-Methyl-2-oxobutanoic acid. L-Valine + 2-Oxoglutarate <=> 3-Methyl-2-oxobutanoic acid + L-Glutamate (R01214, EC 2.6.1.42). Catalysed by branched-chain amino acid aminotransferase: NU10_05520, NU10_09130.
2) 3-Methyl-2-oxobutanoic acid <=> 2-Dehydropantoate. 5,10-Methylenetetrahydrofolate + 3-Methyl-2-oxobutanoic acid + H2O <=> Tetrahydrofolate + 2-Dehydropantoate (R01226, EC 2.1.2.11). Catalysed by 3-methyl-2-oxobutanoate hydroxymethyltransferase: panB (NU10_06060).
3) 2-Dehydropantoate <=> (R)-Pantoate. Reaction R02472. No gene is listed for this step.
4) New starting compound: L-Aspartate <=> beta-Alanine. L-Aspartate <=> beta-Alanine + CO2 (R00489, EC 4.1.1.11). Catalysed by aspartate 1-decarboxylase: NU10_00295.
5) (R)-Pantoate + beta-Alanine <=> Pantothenate. ATP + (R)-Pantoate + beta-Alanine <=> AMP + Diphosphate + Pantothenate (R02473, EC 6.3.2.1). Catalysed by pantoate--beta-alanine ligase: panC (NU10_00300).

C5 isoprenoid biosynthesis, mevalonate pathway (module M00095, partly present):
1) Acetyl-CoA <=> Acetoacetyl-CoA. 2 Acetyl-CoA <=> CoA + Acetoacetyl-CoA (R00238, EC 2.3.1.16, 2.3.1.9). Catalysed by acetyl-CoA C-acetyltransferase: NU10_08090; acetyl-CoA acyltransferase: NU10_07790.
2) Acetoacetyl-CoA + Acetyl-CoA <=> (S)-3-Hydroxy-3-methylglutaryl-CoA. Reaction R01978. No gene is listed for this step.
3) (S)-3-Hydroxy-3-methylglutaryl-CoA <=> (R)-Mevalonate. Reaction R02082. No gene is listed for this step.
4) (R)-Mevalonate <=> (R)-5-Phosphomevalonate. ATP + (R)-Mevalonate <=> ADP + (R)-5-Phosphomevalonate (R02245, EC 2.7.1.36). Catalysed by mevalonate kinase: NU10_02160.
5) (R)-5-Phosphomevalonate <=> (R)-5-Diphosphomevalonate. Reaction R03245. No gene is listed for this step.
6) (R)-5-Diphosphomevalonate <=> Isopentenyl diphosphate. ATP + (R)-5-Diphosphomevalonate <=> ADP + Orthophosphate + Isopentenyl diphosphate + CO2 (R01121, EC 4.1.1.33). Catalysed by diphosphomevalonate decarboxylase: NU10_02150.
7) Isopentenyl diphosphate <=> Dimethylallyl diphosphate (R01123, EC 5.3.3.2). Catalysed by isopentenyl-diphosphate Delta-isomerase: idi (NU10_04225).

UDP-MurNAc biosynthesis, Fru-6P => UDP-MurNAc (module M00995, partly present):
1) D-Fructose 6-phosphate <=> D-Glucosamine 6-phosphate. L-Glutamine + D-Fructose 6-phosphate <=> L-Glutamate + D-Glucosamine 6-phosphate (R00768, EC 2.6.1.16). Catalysed by glutamine---fructose-6-phosphate transaminase (isomerizing): glmS (NU10_00315).
2) D-Glucosamine 6-phosphate <=> alpha-D-Glucosamine 1-phosphate. Reaction R02060. No gene is listed for this step.
3) alpha-D-Glucosamine 1-phosphate <=> N-Acetyl-alpha-D-glucosamine 1-phosphate. Reaction R05332. No gene is listed for this step.
4) N-Acetyl-alpha-D-glucosamine 1-phosphate <=> UDP-N-acetyl-alpha-D-glucosamine. Reaction R00416. No gene is listed for this step.
5) UDP-N-acetyl-alpha-D-glucosamine <=> UDP-N-acetyl-3-(1-carboxyvinyl)-D-glucosamine. Phosphoenolpyruvate + UDP-N-acetyl-alpha-D-glucosamine <=> UDP-N-acetyl-3-(1-carboxyvinyl)-D-glucosamine + Orthophosphate (R00660, EC 2.5.1.7). Catalysed by UDP-N-acetylglucosamine 1-carboxyvinyltransferase: murA (NU10_09090).
6) UDP-N-acetyl-3-(1-carboxyvinyl)-D-glucosamine <=> UDP-N-acetylmuramate. UDP-N-acetylmuramate + NAD+ <=> UDP-N-acetyl-3-(1-carboxyvinyl)-D-glucosamine + NADH + H+ (R03191, EC 1.3.1.98). Catalysed by UDP-N-acetylmuramate dehydrogenase: murB (NU10_04450). Alternatively: UDP-N-acetylmuramate + NADP+ <=> UDP-N-acetyl-3-(1-carboxyvinyl)-D-glucosamine + NADPH + H+ (R03192, EC 1.3.1.98). Catalysed by UDP-N-acetylmuramate dehydrogenase: murB.

C1-unit interconversion, prokaryotes (module M00140, partly present):
1) Tetrahydrofolate <=> 5,10-Methylenetetrahydrofolate. 5,10-Methylenetetrahydrofolate + Glycine + H2O <=> Tetrahydrofolate + L-Serine (R00945, EC 2.1.2.1). Catalysed by glycine hydroxymethyltransferase: glyA (NU10_06190).
2) 5,10-Methylenetetrahydrofolate <=> 5,10-Methenyltetrahydrofolate. 5,10-Methylenetetrahydrofolate + NADP+ <=> 5,10-Methenyltetrahydrofolate + NADPH (R01220, EC 1.5.1.5). Catalysed by methylenetetrahydrofolate dehydrogenase (NADP+) / methenyltetrahydrofolate cyclohydrolase: NU10_09205.
3) 5,10-Methenyltetrahydrofolate <=> 10-Formyltetrahydrofolate. 5,10-Methenyltetrahydrofolate + H2O <=> 10-Formyltetrahydrofolate + H+ (R01655, EC 3.5.4.9). Catalysed by methylenetetrahydrofolate dehydrogenase (NADP+) / methenyltetrahydrofolate cyclohydrolase: NU10_09205.
4) 10-Formyltetrahydrofolate <=> Tetrahydrofolate. Reaction R00943. No gene is listed for this step.

Propanoyl-CoA metabolism, propanoyl-CoA => succinyl-CoA (module M00741, partly present):
1) Propanoyl-CoA <=> (S)-Methylmalonyl-CoA. ATP + Propanoyl-CoA + HCO3- <=> ADP + Orthophosphate + (S)-Methylmalonyl-CoA (R01859, EC 6.4.1.3). Catalysed by propionyl-CoA carboxylase beta subunit: NU10_01175.
2) (S)-Methylmalonyl-CoA <=> (R)-Methylmalonyl-CoA. (R)-Methylmalonyl-CoA <=> (S)-Methylmalonyl-CoA (R02765, EC 5.1.99.1). Catalysed by methylmalonyl-CoA/ethylmalonyl-CoA epimerase: mce (NU10_09645).
3) (R)-Methylmalonyl-CoA <=> Succinyl-CoA (R00833, EC 5.4.99.2). Catalysed by methylmalonyl-CoA mutase: NU10_02945, scpA (NU10_02960).

Thiamine salvage pathway, HMP/HET => TMP (module M00899, partly present):
1) 5-(2-Hydroxyethyl)-4-methylthiazole <=> 4-Methyl-5-(2-phosphooxyethyl)thiazole. Reaction R04448. No gene is listed for this step.
2) New starting compound: 4-Amino-5-hydroxymethyl-2-methylpyrimidine <=> 4-Amino-2-methyl-5-(phosphooxymethyl)pyrimidine. ATP + 4-Amino-5-hydroxymethyl-2-methylpyrimidine <=> ADP + 4-Amino-2-methyl-5-(phosphooxymethyl)pyrimidine (R03471, EC 2.7.1.49). Catalysed by hydroxymethylpyrimidine/phosphomethylpyrimidine kinase: NU10_14030.
3) 4-Amino-2-methyl-5-(phosphooxymethyl)pyrimidine <=> 4-Amino-5-hydroxymethyl-2-methylpyrimidine diphosphate. Reaction R04509 (NU10_14030), as in step 7 of module M00127.
4) 4-Amino-5-hydroxymethyl-2-methylpyrimidine diphosphate + 4-Methyl-5-(2-phosphooxyethyl)thiazole <=> Thiamin monophosphate. 4-Amino-5-hydroxymethyl-2-methylpyrimidine diphosphate + 4-Methyl-5-(2-phosphooxyethyl)thiazole <=> Diphosphate + Thiamin monophosphate (R03223, EC 2.5.1.3). Catalysed by thiamine-phosphate pyrophosphorylase: NU10_14025, NU10_14035.

Serine biosynthesis, glycerate-3P => serine (module M00020, partly present):
1) 3-Phospho-D-glycerate <=> 3-Phosphonooxypyruvate. 3-Phospho-D-glycerate + NAD+ <=> 3-Phosphonooxypyruvate + NADH + H+ (R01513, EC 1.1.1.95). Catalysed by D-3-phosphoglycerate dehydrogenase / 2-oxoglutarate reductase: NU10_01280.
2) 3-Phosphonooxypyruvate <=> O-Phospho-L-serine. O-Phospho-L-serine + 2-Oxoglutarate <=> 3-Phosphonooxypyruvate + L-Glutamate (R04173, EC 2.6.1.52). Catalysed by phosphoserine aminotransferase: serC (NU10_06810).
3) O-Phospho-L-serine <=> L-Serine. Reaction R00582. No gene is listed for this step.

UDP-GalNAcA biosynthesis, UDP-GlcNAc => UDP-GalNAcA (module M01036, partly present):
1) UDP-N-acetyl-alpha-D-glucosamine <=> UDP-N-acetyl-2-amino-2-deoxy-D-glucuronate. UDP-N-acetyl-alpha-D-glucosamine + 2 NAD+ + H2O <=> UDP-N-acetyl-2-amino-2-deoxy-D-glucuronate + 2 NADH + 2 H+ (R00421, EC 1.1.1.136). Catalysed by UDP-N-acetyl-D-glucosamine/UDP-N-acetyl-D-galactosamine dehydrogenase: NU10_04740.
2) UDP-N-acetyl-2-amino-2-deoxy-D-glucuronate <=> UDP-N-acetyl-D-galactosaminuronic acid. Reaction R08706. No gene is listed for this step.
3) From the substrate of step 1: UDP-N-acetyl-alpha-D-glucosamine <=> UDP-N-acetyl-D-galactosamine. Reaction R00418. No gene is listed for this step.
4) UDP-N-acetyl-D-galactosamine <=> UDP-N-acetyl-D-galactosaminuronic acid. UDP-N-acetyl-D-galactosamine + 2 NAD+ + H2O <=> UDP-N-acetyl-D-galactosaminuronic acid + 2 NADH + 2 H+ (R06894, EC 1.1.1.-). Catalysed by UDP-N-acetyl-D-glucosamine/UDP-N-acetyl-D-galactosamine dehydrogenase: NU10_04740.

Further reactions:
(S)-3-Hydroxyhexadecanoyl-CoA <=> 3-Oxopalmitoyl-CoA. (S)-3-Hydroxyhexadecanoyl-CoA + NAD+ <=> 3-Oxopalmitoyl-CoA + NADH + H+ (R04737, EC 1.1.1.35). Catalysed by 3-hydroxyacyl-CoA dehydrogenase: NU10_07780.
3-Oxopalmitoyl-CoA <=> Tetradecanoyl-CoA + Acetyl-CoA. Tetradecanoyl-CoA + Acetyl-CoA <=> CoA + 3-Oxopalmitoyl-CoA (R03991, EC 2.3.1.16). Catalysed by acetyl-CoA acyltransferase: NU10_07790.
(S)-3-Hydroxytetradecanoyl-CoA <=> 3-Oxotetradecanoyl-CoA. (S)-3-Hydroxytetradecanoyl-CoA + NAD+ <=> 3-Oxotetradecanoyl-CoA + NADH (R04739, EC 1.1.1.35). Catalysed by 3-hydroxyacyl-CoA dehydrogenase: NU10_07780.
3-Oxotetradecanoyl-CoA <=> Lauroyl-CoA + Acetyl-CoA. Lauroyl-CoA + Acetyl-CoA <=> CoA + 3-Oxotetradecanoyl-CoA (R03858, EC 2.3.1.16). Catalysed by acetyl-CoA acyltransferase: NU10_07790.
(S)-3-Hydroxydodecanoyl-CoA <=> 3-Oxododecanoyl-CoA. (S)-3-Hydroxydodecanoyl-CoA + NAD+ <=> 3-Oxododecanoyl-CoA + NADH + H+ (R04741, EC 1.1.1.35). Catalysed by 3-hydroxyacyl-CoA dehydrogenase: NU10_07780.
3-Oxododecanoyl-CoA <=> Decanoyl-CoA + Acetyl-CoA. Decanoyl-CoA + Acetyl-CoA <=> CoA + 3-Oxododecanoyl-CoA (R04742, EC 2.3.1.16). Catalysed by acetyl-CoA acyltransferase: NU10_07790.
(S)-Hydroxydecanoyl-CoA <=> 3-Oxodecanoyl-CoA. (S)-Hydroxydecanoyl-CoA + NAD+ <=> 3-Oxodecanoyl-CoA + NADH + H+ (R04743, EC 1.1.1.35). Catalysed by 3-hydroxyacyl-CoA dehydrogenase: NU10_07780.
3-Oxodecanoyl-CoA <=> Octanoyl-CoA + Acetyl-CoA. Octanoyl-CoA + Acetyl-CoA <=> CoA + 3-Oxodecanoyl-CoA (R03778, EC 2.3.1.16). Catalysed by acetyl-CoA acyltransferase: NU10_07790.
(S)-3-Hydroxyoctanoyl-CoA <=> 3-Oxooctanoyl-CoA. (S)-3-Hydroxyoctanoyl-CoA + NAD+ <=> 3-Oxooctanoyl-CoA + NADH + H+ (R04745, EC 1.1.1.35). Catalysed by 3-hydroxyacyl-CoA dehydrogenase: NU10_07780.
3-Oxooctanoyl-CoA <=> Hexanoyl-CoA + Acetyl-CoA. Hexanoyl-CoA + Acetyl-CoA <=> CoA + 3-Oxooctanoyl-CoA (R04747, EC 2.3.1.16). Catalysed by acetyl-CoA acyltransferase: NU10_07790.
(S)-Hydroxyhexanoyl-CoA <=> 3-Oxohexanoyl-CoA. (S)-Hydroxyhexanoyl-CoA + NAD+ <=> 3-Oxohexanoyl-CoA + NADH + H+ (R04748, EC 1.1.1.35). Catalysed by 3-hydroxyacyl-CoA dehydrogenase: NU10_07780.
3-Oxohexanoyl-CoA <=> Butanoyl-CoA + Acetyl-CoA. Acetyl-CoA + Butanoyl-CoA <=> CoA + 3-Oxohexanoyl-CoA (R01177, EC 2.3.1.16, 2.3.1.9). Catalysed by acetyl-CoA C-acetyltransferase: NU10_08090; acetyl-CoA acyltransferase: NU10_07790.
Crotonoyl-CoA <=> (S)-3-Hydroxybutanoyl-CoA. (S)-3-Hydroxybutanoyl-CoA <=> Crotonoyl-CoA + H2O (R03026, EC 4.2.1.150). Catalysed by short-chain-enoyl-CoA hydratase: NU10_10840.
(S)-3-Hydroxybutanoyl-CoA <=> Acetoacetyl-CoA. (S)-3-Hydroxybutanoyl-CoA + NAD+ <=> Acetoacetyl-CoA + NADH + H+ (R01975, EC 1.1.1.35). Catalysed by 3-hydroxyacyl-CoA dehydrogenase: NU10_07780.
3-Oxo-OPC8-CoA <=> OPC6-CoA. OPC6-CoA + Acetyl-CoA <=> CoA + 3-Oxo-OPC8-CoA (R07891, EC 2.3.1.16). Catalysed by acetyl-CoA acyltransferase: NU10_07790.
3-Oxo-OPC6-CoA <=> OPC4-CoA. OPC4-CoA + Acetyl-CoA <=> CoA + 3-Oxo-OPC6-CoA (R07895, EC 2.3.1.16). Catalysed by acetyl-CoA acyltransferase: NU10_07790.
3-Oxo-OPC4-CoA <=> (+)-7-Isojasmonic acid CoA. (+)-7-Isojasmonic acid CoA + Acetyl-CoA <=> CoA + 3-Oxo-OPC4-CoA (R07899, EC 2.3.1.16). Catalysed by acetyl-CoA acyltransferase: NU10_07790.
(2S)-Ethylmalonyl-CoA <=> (2R)-Ethylmalonyl-CoA (R09979, EC 5.1.99.1). Catalysed by methylmalonyl-CoA/ethylmalonyl-CoA epimerase: mce.
D-Erythrose 4-phosphate + Glycerone phosphate <=> Sedoheptulose 1,7-bisphosphate. Sedoheptulose 1,7-bisphosphate <=> Glycerone phosphate + D-Erythrose 4-phosphate (R01829, EC 4.1.2.13). Catalysed by fructose-bisphosphate aldolase, class II: fbaA.
(S)-3-Methyl-2-oxopentanoic acid <=> L-Isoleucine. L-Isoleucine + 2-Oxoglutarate <=> (S)-3-Methyl-2-oxopentanoic acid + L-Glutamate (R02199, EC 2.6.1.42). Catalysed by branched-chain amino acid aminotransferase: NU10_05520, NU10_09130.
5-Oxopentanoate <=> Glutarate. 5-Oxopentanoate + NAD+ + H2O <=> Glutarate + NADH + H+ (R02401, EC 1.2.1.20). Catalysed by succinate-semialdehyde dehydrogenase / glutarate-semialdehyde dehydrogenase: NU10_00825.
Glutaryl-CoA <=> Crotonoyl-CoA. Glutaryl-CoA + Electron-transferring flavoprotein <=> Crotonoyl-CoA + Reduced electron-transferring flavoprotein + CO2 (R02488, EC 1.3.8.6). Catalysed by glutaryl-CoA dehydrogenase: NU10_10240.
L-2-Aminoadipate 6-semialdehyde <=> L-2-Aminoadipate (R13037). Catalysed by L-aminoadipate-semialdehyde dehydrogenase: NU10_00770.
alpha-D-Glucose 6-phosphate <=> beta-D-Glucose 6-phosphate (R02739, EC 5.3.1.9). Catalysed by glucose-6-phosphate isomerase: pgi.
Uridine <=> alpha-D-Ribose 1-phosphate. Uridine + Orthophosphate <=> Uracil + alpha-D-Ribose 1-phosphate (R01876, EC 2.4.2.3). Catalysed by uridine phosphorylase: NU10_06655.
2-Methoxy-6-all-trans-polyprenyl-1,4-benzoquinol <=> 5-Methoxy-2-methyl-3-(all-trans-polyprenyl)benzene-1,4-diol. S-Adenosyl-L-methionine + 2-Methoxy-6-all-trans-polyprenyl-1,4-benzoquinol <=> S-Adenosyl-L-homocysteine + 5-Methoxy-2-methyl-3-(all-trans-polyprenyl)benzene-1,4-diol (R09737, EC 2.1.1.201). Catalysed by demethylmenaquinone methyltransferase / 2-methoxy-6-polyprenyl-1,4-benzoquinol methylase: ubiE.
UDP-glucose <=> UDP-glucuronate. UDP-glucose + H2O + 2 NAD+ <=> UDP-glucuronate + 2 NADH + 2 H+ (R00286, EC 1.1.1.22). Catalysed by UDPglucose 6-dehydrogenase: NU10_04735.
Cob(II)yrinate a,c diamide <=> Adenosyl cobyrinate a,c diamide. 2 ATP + 2 Cob(II)yrinate a,c diamide + [Reduced NADPH---hemoprotein reductase] <=> 2 Triphosphate + 2 Adenosyl cobyrinate a,c diamide + [Oxidized NADPH---hemoprotein reductase] (R12184, EC 2.5.1.17). Catalysed by cob(I)alamin adenosyltransferase: NU10_06355.
Phenylacetic acid <=> Phenylacetyl-CoA. ATP + Phenylacetic acid + CoA <=> AMP + Diphosphate + Phenylacetyl-CoA (R02539, EC 6.2.1.30). Catalysed by phenylacetate-CoA ligase: NU10_00175.
Phenylacetyl-CoA <=> 2-(1,2-Epoxy-1,2-dihydrophenyl)acetyl-CoA. Phenylacetyl-CoA + Oxygen + NADPH + H+ <=> 2-(1,2-Epoxy-1,2-dihydrophenyl)acetyl-CoA + H2O + NADP+ (R09838, EC 1.14.13.149). Catalysed by ring-1,2-phenylacetyl-CoA epoxidase subunit PaaE: NU10_07950, NU10_12385.
(3S)-3-Hydroxyadipyl-CoA <=> 3-Oxoadipyl-CoA. (3S)-3-Hydroxyadipyl-CoA + NAD+ <=> 3-Oxoadipyl-CoA + NADH + H+ (R06941, EC 1.1.1.157). Catalysed by 3-hydroxybutyryl-CoA dehydrogenase: NU10_05850.
3-Oxoadipyl-CoA <=> Succinyl-CoA. Succinyl-CoA + Acetyl-CoA <=> CoA + 3-Oxoadipyl-CoA (R00829, EC 2.3.1.16). Catalysed by acetyl-CoA acyltransferase: NU10_07790.
3,4-Dihydroxy-L-phenylalanine <=> 4,5-seco-Dopa. 3,4-Dihydroxy-L-phenylalanine + Oxygen <=> 4,5-seco-Dopa (R08836, EC 1.13.11.-). Catalysed by 4,5-DOPA dioxygenase extradiol: ygiD (NU10_07160).
Coproporphyrin III <=> Fe-coproporphyrin III. Fe-coproporphyrin III + 2 H+ <=> Coproporphyrin III + Fe2+ (R11329, EC 4.99.1.9). Catalysed by protoporphyrin/coproporphyrin ferrochelatase: hemH.
(Z)-But-2-ene-1,2,3-tricarboxylate <=> (2S,3R)-3-Hydroxybutane-1,2,3-tricarboxylate. (2S,3R)-3-Hydroxybutane-1,2,3-tricarboxylate <=> (Z)-But-2-ene-1,2,3-tricarboxylate + H2O (R04425, EC 4.2.1.99). Catalysed by aconitate hydratase 2 / 2-methylisocitrate dehydratase: NU10_06170; aconitate hydratase A / 2-methylisocitrate dehydratase: NU10_06160.
L-Leucine <=> 4-Methyl-2-oxopentanoate. L-Leucine + 2-Oxoglutarate <=> 4-Methyl-2-oxopentanoate + L-Glutamate (R01090, EC 2.6.1.42). Catalysed by branched-chain amino acid aminotransferase: NU10_05520, NU10_09130.
4-Methyl-2-oxopentanoate + Thiamin diphosphate <=> 3-Methyl-1-hydroxybutyl-ThPP + CO2 (R07601, EC 1.2.4.4). Catalysed by 2-oxoisovalerate dehydrogenase E1 component: NU10_06795.
